Brevundimonas-naejangsanensis (paromita98/RECONSTRUCTION-OF-GENOME-SCALE-METABOLIC-MODEL): UMP biosynthesis III
Organism: Brevundimonas naejangsanensis
7 reactions and 4 genes.

1. hydrogen-carbonate:L-glutamine amido-ligase (ADP-forming, carbamate-phosphorylating), EC 6.3.5.5, 2.7.2.9
   H2O + 2 ATP + H2CO3 + L-Glutamine => Phosphate + 2 H+ + 2 ADP + Carbamoylphosphate + L-Glutamate  (cytosol)
   Genes: NZ_CP032707_1_1582541_1579290 and NZ_CP032707_1_1585996_1587114

2. Carbamoyl-phosphate:L-aspartate carbamoyltransferase, EC 2.1.3.2
   Carbamoylphosphate + L-Aspartate <=> Phosphate + H+ + N-Carbamoyl-L-aspartate  (cytosol)

3. (S)-Dihydroorotate amidohydrolase, EC 3.5.2.3
   H2O + S-Dihydroorotate <=> H+ + N-Carbamoyl-L-aspartate  (cytosol)
   Genes: NZ_CP032707_1_2622523_2621261

4. Orotidine-5'-phosphate:diphosphate phospho-alpha-D-ribosyl-transferase, EC 2.4.2.10
   PRPP + Orotate => PPi + H+ + Orotidylic acid  (cytosol)
   Genes: NZ_CP032707_1_2976889_2976311

5. orotidine-5'-phosphate carboxy-lyase (UMP-forming), EC 4.1.1.23
   H+ + Orotidylic acid => CO2 + UMP  (cytosol)

6. rxn07456, EC 6.3.5.5, 2.7.2.9
   NH3 + 2 ATP + H2CO3 => Phosphate + 2 H+ + 2 ADP + Carbamoylphosphate  (cytosol)
   Genes: NZ_CP032707_1_1582541_1579290 and NZ_CP032707_1_1585996_1587114

7. 5-fluorouridine monophosphate:diphosphate phospho-alpha-D-ribosyl-transferase, EC 2.4.2.10
   PRPP + 5-FU => PPi + 5-Fluorouridine monophosphate  (cytosol)
   Genes: NZ_CP032707_1_2976889_2976311